Arginine and proline metabolism in [Clostridium] sp. CAG:964 (metagenomic species pangenome msp_0839)
Subsystem of Gut microbiome atlas model msp_0839, a genome-scale metabolic model of [Clostridium] sp. CAG:964 (metagenomic species pangenome msp_0839). It holds 17 reactions.
The model file names no subsystems; reactions are grouped by the subsystem or pathway that their identifiers have in BiGG, VMH, KEGG or MetaCyc, so a group may be only a fragment of its pathway.

1. L-Arginine carboxy-lyase (rxn00405), EC 4.1.1.19
   L-Arginine + H+ => CO2 + Agmatine  (cytosol)

2. L-Proline:NAD+ 5-oxidoreductase (rxn00929), EC 1.5.1.2
   NAD + L-Proline <=> NADH + H+ + 1-Pyrroline-5-carboxylate  (cytosol)

3. L-Proline:NADP+ 5-oxidoreductase (rxn00931), EC 1.5.1.2
   NADP + L-Proline <=> NADPH + H+ + 1-Pyrroline-5-carboxylate  (cytosol)

4. N2-Acetyl-L-ornithine:2-oxoglutarate aminotransferase (rxn01637), EC 2.6.1.11
   2-Oxoglutarate + N-Acetylornithine <=> L-Glutamate + 2-Acetamido-5-oxopentanoate  (cytosol)

5. ATP:L-glutamate 5-phosphotransferase (rxn00179), EC 2.7.2.11
   ATP + L-Glutamate + H+ <=> ADP + L-Glutamyl 5-phosphate  (cytosol)

6. L-Glutamate-5-semialdehyde:NADP+ 5-oxidoreductase (phosphorylationg) (rxn02373), EC 1.2.1.41
   NADP + Phosphate + L-Glutamate5-semialdehyde <=> NADPH + L-Glutamyl 5-phosphate  (cytosol)

7. Acetyl-CoA:L-glutamate N-acetyltransferase (rxn00192), EC 2.3.1.1
   Acetyl-CoA + L-Glutamate => CoA + H+ + N-Acetyl-L-glutamate  (cytosol)

8. N2-Acetyl-L-ornithine:L-glutamate N-acetyltransferase (rxn01636), EC 2.3.1.35
   L-Glutamate + N-Acetylornithine <=> Ornithine + N-Acetyl-L-glutamate  (cytosol)

9. L-Ornithine carboxy-lyase (rxn00470), EC 4.1.1.17
   Ornithine + H+ => CO2 + Putrescine  (cytosol)

10. Acetyl-CoA:alkane-alpha,omega-diamine N-acetyltransferase (rxn00855), EC 2.3.1.57
   Acetyl-CoA + Putrescine => CoA + H+ + N-Acetylputrescine  (cytosol)

11. putrescine:2-oxoglutarate aminotransferase (rxn00856), EC 2.6.1.29, 2.6.1.82
   2-Oxoglutarate + Putrescine <=> L-Glutamate + 4-Aminobutanal  (cytosol)

12. 4-aminobutanal:NAD+ 1-oxidoreductase (rxn01851), EC 1.2.1.19, 1.2.1.3
   H2O + NAD + 4-Aminobutanal => NADH + 2 H+ + GABA  (cytosol)

13. Carbamoyl-phosphate:L-ornithine carbamoyltransferase (rxn01019), EC 2.1.3.3
   Ornithine + Carbamoylphosphate => Phosphate + 2 H+ + Citrulline  (cytosol)

14. ATP:N-acetyl-L-glutamate 5-phosphotransferase (rxn01917), EC 2.7.2.8
   ATP + H+ + N-Acetyl-L-glutamate <=> ADP + n-acetylglutamyl-phosphate  (cytosol)

15. N-Acetyl-L-glutamate-5-semialdehyde:NADP+ 5-oxidoreductase (rxn02465), EC 1.2.1.38
   NADP + Phosphate + 2-Acetamido-5-oxopentanoate <=> NADPH + n-acetylglutamyl-phosphate  (cytosol)

16. trans-4-Hydroxy-L-proline:NAD+ 5-oxidoreductase (rxn02356), EC 1.5.1.2, 1.5.1.12
   NAD + trans-4-Hydroxy-L-proline <=> NADH + H+ + 3-Hydroxy-L-1-pyrroline-5-carboxylate  (cytosol)

17. trans-4-Hydroxy-L-proline:NADP+ 5-oxidoreductase (rxn02358), EC 1.5.1.2, 1.5.1.12
   NADP + trans-4-Hydroxy-L-proline <=> NADPH + H+ + 3-Hydroxy-L-1-pyrroline-5-carboxylate  (cytosol)